EMBL GEMs Arthrobacter crystallopoietes BAB 32: Arginine and proline metabolism
Organism: Arthrobacter crystallopoietes BAB 32
29 reactions and 33 genes.
The model file names no subsystems; reactions are grouped by the subsystem or pathway that their identifiers have in BiGG, VMH, KEGG or MetaCyc, so a group may be only a fragment of its pathway.

1. Acetylornithine deacetylase, EC 3.5.1.16
   N2-Acetyl-L-ornithine + H2O => Acetate + Ornithine  (cytosol)
   Genes: WP_005268087.1

2. Ornithine carbamoyltransferase, EC 2.1.3.3
   Carbamoyl phosphate + Ornithine <=> L-Citrulline + H+ + Phosphate  (cytosol)
   Genes: WP_005266591.1

3. Argininosuccinate synthase, EC 6.3.4.5
   L-Aspartate + ATP + L-Citrulline => AMP + N(omega)-(L-Arginino)succinate + H+ + Diphosphate  (cytosol)
   Genes: WP_005270918.1

4. Argininosuccinate lyase, EC 4.3.2.1
   N(omega)-(L-Arginino)succinate <=> L-Arginine + Fumarate  (cytosol)
   Genes: WP_005266593.1 or WP_005270918.1

5. L Arginine pyruvate transaminase, EC 2.6.1.84
   L-Arginine + Pyruvate <=> L-Alanine + 2-Oxoarginine  (cytosol)
   Genes: WP_005267862.1

6. Oxoarginine decarboxylase, EC 4.1.1.75
   H+ + 2-Oxoarginine => CO2 + 4-Guanidinobutanal  (cytosol)
   Genes: WP_005268399.1

7. 4 Guanidinobutanoate, EC 1.2.1.54
   H2O + Nicotinamide adenine dinucleotide + 4-Guanidinobutanal => 2 H+ + Nicotinamide adenine dinucleotide - reduced + 4 Guanidinobutanoate  (cytosol)
   Genes: WP_005266122.1

8. 4-Guanidinobutanoate amidinohydrolase, EC 3.5.3.7
   H2O + 4 Guanidinobutanoate => 4-Aminobutanoate + Urea  (cytosol)
   Genes: WP_005274132.1

9. 4-aminobutyrate transaminase, EC 2.6.1.19
   4-Aminobutanoate + 2-Oxoglutarate => L-Glutamate + Succinic semialdehyde  (cytosol)
   Genes: WP_005268082.1 or WP_005269154.1 or WP_005272567.1

10. N-acetylglutamate synthase, EC 2.3.1.1
   Acetyl-CoA + L-Glutamate => N-Acetyl-L-glutamate + Coenzyme A + H+  (cytosol)
   Genes: WP_005266587.1

11. Acetylglutamate kinase, EC 2.7.2.8
   N-Acetyl-L-glutamate + ATP => N-Acetyl-L-glutamyl 5-phosphate + ADP  (cytosol)
   Genes: WP_005266589.1

12. N-acetyl-g-glutamyl-phosphate reductase, EC 1.2.1.38
   N-Acetyl-L-glutamate 5-semialdehyde + Nicotinamide adenine dinucleotide phosphate + Phosphate <=> N-Acetyl-L-glutamyl 5-phosphate + H+ + Nicotinamide adenine dinucleotide phosphate - reduced  (cytosol)
   Genes: WP_005266586.1

13. Glutamate 5-kinase, EC 2.7.2.11
   ATP + L-Glutamate => ADP + L-Glutamate 5-phosphate  (cytosol)
   Genes: WP_005267841.1

14. Glutamate-5-semialdehyde dehydrogenase, EC 1.2.1.41
   L-Glutamate 5-phosphate + H+ + Nicotinamide adenine dinucleotide phosphate - reduced => L-Glutamate 5-semialdehyde + Nicotinamide adenine dinucleotide phosphate + Phosphate  (cytosol)
   Genes: WP_005267842.1

15. L-glutamate 5-semialdehyde dehydratase (spontaneous)
   L-Glutamate 5-semialdehyde => 1-Pyrroline-5-carboxylate + H+ + H2O  (cytosol)
   Genes: none (spontaneous)

16. 1-pyrroline-5-carboxylate dehydrogenase, EC 1.5.1.12
   1-Pyrroline-5-carboxylate + 2 H2O + Nicotinamide adenine dinucleotide => L-Glutamate + H+ + Nicotinamide adenine dinucleotide - reduced  (cytosol)
   Genes: WP_005266160.1 or WP_005271368.1 or WP_005272157.1

17. Pyrroline-5-carboxylate reductase, EC 1.5.1.2
   1-Pyrroline-5-carboxylate + 2 H+ + Nicotinamide adenine dinucleotide phosphate - reduced => Nicotinamide adenine dinucleotide phosphate + L-Proline  (cytosol)
   Genes: WP_005268650.1

18. Proline dehydrogenase, EC 1.5.99.8
   Flavin adenine dinucleotide oxidized + L-Proline => 1-Pyrroline-5-carboxylate + Flavin adenine dinucleotide reduced + H+  (cytosol)
   Genes: WP_005266160.1 or WP_005271368.1 or WP_005272157.1

19. Pyrroline-5-carboxylate reductase(nadh), EC 1.5.99.8
   1-Pyrroline-5-carboxylate + 2 H+ + Nicotinamide adenine dinucleotide - reduced => Nicotinamide adenine dinucleotide + L-Proline  (cytosol)
   Genes: WP_005268650.1

20. Glutamate 5 semialdehyde dehydrogenase, EC 1.2.1.41
   L-Glutamate 5-phosphate + H+ + Nicotinamide adenine dinucleotide - reduced => L-Glutamate 5-semialdehyde + Nicotinamide adenine dinucleotide + Phosphate  (cytosol)
   Genes: WP_005267842.1

21. Succinate-semialdehyde dehydrogenase (NAD), EC 1.2.1.24
   H2O + Nicotinamide adenine dinucleotide + Succinic semialdehyde => 2 H+ + Nicotinamide adenine dinucleotide - reduced + Succinate  (cytosol)
   Genes: WP_005268084.1 or WP_005270788.1 or WP_005274190.1 or WP_005274210.1 or WP_081608586.1

22. Succinate-semialdehyde dehydrogenase (NADP), EC 1.2.1.79
   H2O + Nicotinamide adenine dinucleotide phosphate + Succinic semialdehyde => 2 H+ + Nicotinamide adenine dinucleotide phosphate - reduced + Succinate  (cytosol)
   Genes: WP_005266528.1 or WP_005268084.1 or WP_005274190.1 or WP_005274210.1 or WP_081608586.1

23. Ornithine cyclodeaminase, EC 4.3.1.12
   Ornithine => Ammonium + L-Proline  (cytosol)
   Genes: WP_005266169.1 or WP_005268505.1

24. Ornithine transaminase, EC 2.6.1.13
   2-Oxoglutarate + Ornithine => L-Glutamate + L-Glutamate 5-semialdehyde  (cytosol)
   Genes: WP_005272567.1

25. Aminopeptidase (pro-gly)
   H2O + L-Prolinylglycine => Glycine + L-Proline  (cytosol)
   Genes: WP_005269704.1 or WP_005270506.1

26. Carbamoyl-phosphate synthase (glutamine-hydrolysing), EC 6.3.5.5
   2 ATP + L-Glutamine + H2O + Bicarbonate => 2 ADP + Carbamoyl phosphate + L-Glutamate + 2 H+ + Phosphate  (cytosol)
   Genes: WP_005268279.1

27. N-acetylornithine deacetylase
   N-Acetyl-L-glutamate 5-semialdehyde + H2O => Acetate + L-Glutamate 5-semialdehyde  (cytosol)
   Genes: WP_005268087.1

28. Putrescine Transaminase, EC 2.6.1.82
   2-Oxoglutarate + Putrescine => 4-Aminobutanal + L-Glutamate  (cytosol)
   Genes: WP_005268082.1 or WP_005272567.1

29. Aminobutyraldehyde dehydrogenase, EC 1.2.1.3
   4-Aminobutanal + H2O + Nicotinamide adenine dinucleotide => 4-Aminobutanoate + 2 H+ + Nicotinamide adenine dinucleotide - reduced  (cytosol)
   Genes: WP_005267869.1 or WP_005271718.1